One subsystem of 16bestgem Ectocarpus sp7, a genome-scale metabolic model of Ectocarpus: 6 reactions and 12 genes.

reaction | equation | compartment | EC | gene rule | PMID
L-aspartate oxidase | L-aspartate + dioxygen -> H+ + 2-iminosuccinate + hydrogen peroxide | cytosol | - | Ec_05_003640_1 | -
quinolinate synthase | 2-iminosuccinate + glycerone phosphate -> quinolinate + 2 H2O + phosphate | cytosol | - | Ec_25_002400_1 | -
Nicotinate-nucleotide:pyrophosphate phosphoribosyltransferase | 5-phospho-α-D-ribose 1-diphosphate + quinolinate + 2 H+ -> β-nicotinate D-ribonucleotide + diphosphate + CO2 | cytosol | - | (Ec_09_003390_1) or (Ec_27_002350_2 and Ec_27_002350_1) | -
ATP:nicotinamide-nucleotide adenylyltransferase | β-nicotinate D-ribonucleotide + ATP + H+ -> nicotinate adenine dinucleotide + diphosphate | cytosol | - | (Ec_07_004950_1) or (Ec_12_002450_1 and Ec_12_002470_2) or (Ec_10_001940_1) or (Ec_21_002030_1 and Ec_21_002030_2) | -
Deamido-NAD+:L-glutamine amido-ligase (AMP-forming) | ATP + nicotinate adenine dinucleotide + L-glutamine + H2O -> H+ + L-glutamate + AMP + diphosphate + NAD+ | cytosol | - | Ec_14_000810_1 | -
NAD+ synthase | ammonium + ATP + nicotinate adenine dinucleotide -> H+ + AMP + diphosphate + NAD+ | cytosol | - | Ec_14_000810_1 | -

Subsystem: NAD de novo biosynthesis I (from aspartate)